# Cardiolipin Biosynthesis CL(i-13:0/i-17:0/i-20:0/i-12:0) (SMP0058766, PW059693)

Organism: Homo sapiens
Category: Disease

## Reactions
1. NADH + Dihydroxyacetone phosphate + Hydrogen Ion => NAD + Glycerol 3-phosphate; catalysed by Glycerol-3-phosphate dehydrogenase [NAD(+)], cytoplasmic (GPD1)
2. Isotridecanoyl-CoA + Glycerol 3-phosphate => Coenzyme A + LPA(i-13:0/0:0); catalysed by Glycerol-3-phosphate acyltransferase 1, mitochondrial (GPAM)
3. LPA(i-13:0/0:0) + Isoheptadecanoyl-CoA => Coenzyme A + PA(i-13:0/i-17:0); catalysed by 1-acyl-sn-glycerol-3-phosphate acyltransferase epsilon (AGPAT5)
4. Cytidine triphosphate + PA(i-13:0/i-17:0) => CDP-DG(i-13:0/i-17:0) + Pyrophosphate; catalysed by Phosphatidate cytidylyltransferase 2 (CDS2); EC 2.7.7.41
5. CDP-DG(i-13:0/i-17:0) + Glycerol 3-phosphate => Cytidine monophosphate + PGP(i-13:0/i-17:0); catalysed by CDP-diacylglycerol--glycerol-3-phosphate 3-phosphatidyltransferase, mitochondrial (PGS1); EC 2.7.8.5
6. Water + PGP(i-13:0/i-17:0) => PG(i-13:0/i-17:0) + Phosphate; catalysed by Phosphatidylglycerophosphatase and protein-tyrosine phosphatase 1 (PTPMT1)
7. PG(i-13:0/i-17:0) + CDP-DG(i-20:0/i-12:0) => Cytidine monophosphate + CL(i-13:0/i-17:0/i-20:0/i-12:0); catalysed by Cardiolipin synthase (CRLS1)

## Linked pathways
Glycolysis via Dihydroxyacetone phosphate

## Proteins
Phosphatidate cytidylyltransferase 2 (CDS2, O95674); Cardiolipin synthase (CRLS1, Q9UJA2); CDP-diacylglycerol--glycerol-3-phosphate 3-phosphatidyltransferase, mitochondrial (PGS1, Q32NB8); Glycerol-3-phosphate acyltransferase 1, mitochondrial (GPAM, Q9HCL2); Glycerol-3-phosphate dehydrogenase [NAD(+)], cytoplasmic (GPD1, P21695); Phosphatidylglycerophosphatase and protein-tyrosine phosphatase 1 (PTPMT1, Q8WUK0); 1-acyl-sn-glycerol-3-phosphate acyltransferase epsilon (AGPAT5, Q9NUQ2)

## Metabolites
CDP-DG(i-13:0/i-17:0); CDP-DG(i-20:0/i-12:0); CL(i-13:0/i-17:0/i-20:0/i-12:0); Coenzyme A; Cytidine monophosphate; Cytidine triphosphate; Dihydroxyacetone phosphate; Glycerol 3-phosphate; Hydrogen Ion; Isoheptadecanoyl-CoA; Isotridecanoyl-CoA; LPA(i-13:0/0:0); NAD; NADH; PA(i-13:0/i-17:0); PG(i-13:0/i-17:0); PGP(i-13:0/i-17:0); Phosphate; Pyrophosphate; Water

## Description
Cardiolipin (CL) is an important component of the inner mitochondrial membrane where it constitutes about 20% of the total lipid composition. It is essential for the optimal function of numerous enzymes that are involved in mitochondrial energy metabolism. (Wikipedia) Cardiolipin biosynthesis occurs mainly in the mitochondria, but there also exists an alternative synthesis route for CDP-diacylglycerol that takes place in the endoplasmic reticulum. This second route may supplement this pathway. All membrane-localized enzymes are coloured dark green in the image. First, dihydroxyacetone phosphate (or glycerone phosphate) from glycolysis is used by the cytosolic enzyme glycerol-3-phosphate dehydrogenase [NAD(+)] to synthesize sn-glycerol 3-phosphate. Second, the mitochondrial outer membrane enzyme glycerol-3-phosphate acyltransferase esterifies an acyl-group to the sn-1 position of sn-glycerol 3-phosphate to form 1-acyl-sn-glycerol 3-phosphate (lysophosphatidic acid or LPA). Third, the enzyme 1-acyl-sn-glycerol-3-phosphate acyltransferase converts LPA into phosphatidic acid (PA or 1,2-diacyl-sn-glycerol 3-phosphate) by esterifying an acyl-group to the sn-2 position of the glycerol backbone. PA is then transferred to the inner mitochondrial membrane to continue cardiolipin synthesis. Fourth, magnesium-dependent phosphatidate cytidylyltransferase catalyzes the conversion of PA into CDP-diacylglycerol. Fifth, CDP-diacylglycerol--glycerol-3-phosphate 3-phosphatidyltransferase synthesizes phosphatidylglycerophosphate (PGP). Sixth, phosphatidylglycerophosphatase and protein-tyrosine phosphatase dephosphorylates PGP to form phosphatidylglycerol (PG). Last, cardiolipin synthase catalyzes the synthesis of cardiolipin by transferring a phosphatidyl group from a second CDP-diacylglycerol to PG. It requires a divalent metal cation cofactor. Newly synthesized cardiolipins undergo remodeling, a process carried out by the enzyme tafazzin. A mutated tafazzin gene disrupts this post-synthetic remodeling and causes Barth syndrome (BTHS), an X-linked human disease (PMID: 16973164). BTHS patients seem to lack acyl specificity and consequently, many potential cardiolipin species can exist (PMID: 16226238).

## References
PMID 16678169, PMID 21173190, PMID 22409430, PMID 18238778, PMID 16460752, PMID 24549054, PMID 7772607, PMID 14702039, PMID 17974005